One subsystem of SRR9220342.asm1 (Gibbons-Lab/2021_microbiome_course_data), a genome-scale metabolic model of an organism or community that the file does not name: 4 reactions and 3 genes.
The model file names no subsystems; reactions are grouped by the subsystem or pathway that their identifiers have in BiGG, VMH, KEGG or MetaCyc, so a group may be only a fragment of its pathway.

1. Galactose-6-phosphate isomerase
   D-Galactose 6-phosphate ⇌ D-Tagatose 6-phosphate  (cytosol)
   Genes: k141_196_32

2. CT6PT
   CTP + D-Tagatose 6-phosphate → CDP + H+ + D-Tagatose 1,6-biphosphate  (cytosol)
   Genes: k141_148_48

3. UT6PT
   D-Tagatose 6-phosphate + UTP → H+ + D-Tagatose 1,6-biphosphate + UDP  (cytosol)
   Genes: k141_148_48

4. Galactose 1 phosphate uridylyltransferase, EC 2.7.7.10, 2.7.7.64
   Alpha-D-Galactose 1-phosphate + H+ + UTP ⇌ Diphosphate + UDPgalactose  (cytosol)
   Genes: k141_93_11

Subsystem: Galactose metabolism